AGORA 1.03 Bacillus flexus 27Col1.1E: Plant polysaccharide degradation
Organism: Bacillus flexus 27Col1.1E
5 reactions and 2 genes.

1. Alpha-galactosidase (EC 3.2.1.22)
   H2O + mannotriose (beta-1,4) ⇌ D-Galactose + Melibiose  (cytosol)
   Genes: g.209156.CDS.5384 or g.209156.CDS.3675

2. a-galactosidase (stachyose)
   H2O + Stachyose ⇌ D-Galactose + Raffinose  (cytosol)
   Genes: g.209156.CDS.5384 or g.209156.CDS.3675

3. Raffinose galactohydrolase, EC 3.2.1, 3.2.1.22
   H2O + Raffinose → D-Galactose + Sucrose  (cytosol)
   Genes: g.209156.CDS.3675 or g.209156.CDS.5384

4. sucrose hydrolyzing enzyme, EC 2.4.1.10, 2.4.1.4, 2.4.1.9
   H2O + Sucrose → D-Fructose + D-glucose  (cytosol)

5. a-galactosidase (melibiose), EC 3.2.1.22
   H2O + Melibiose → D-Galactose + D-glucose  (cytosol)
   Genes: g.209156.CDS.3675 or g.209156.CDS.5384

Genes: g.209156.CDS.3675, g.209156.CDS.5384